Cardiolipin Biosynthesis CL(i-12:0/14:0/19:0/a-25:0) (SMP0675811)

Organism: Rattus norvegicus
Category: Metabolite Pathway / Metabolic
Propagated by homology from SMP0231022

Description:
Cardiolipin (CL) is an important component of the inner mitochondrial membrane where it constitutes about 20% of the total lipid composition. It is essential for the optimal function of numerous enzymes that are involved in mitochondrial energy metabolism (Wikipedia). Cardiolipin biosynthesis occurs mainly in the mitochondria, but there also exists an alternative synthesis route for CDP-diacylglycerol that takes place in the endoplasmic reticulum. This second route may supplement this pathway. All membrane-localized enzymes are coloured dark green in the image. First, dihydroxyacetone phosphate (or glycerone phosphate) from glycolysis is used by the cytosolic enzyme glycerol-3-phosphate dehydrogenase [NAD(+)] to synthesize sn-glycerol 3-phosphate. Second, the mitochondrial outer membrane enzyme glycerol-3-phosphate acyltransferase esterifies an acyl-group to the sn-1 position of sn-glycerol 3-phosphate to form 1-acyl-sn-glycerol 3-phosphate (lysophosphatidic acid or LPA). Third, the enzyme 1-acyl-sn-glycerol-3-phosphate acyltransferase converts LPA into phosphatidic acid (PA or 1,2-diacyl-sn-glycerol 3-phosphate) by esterifying an acyl-group to the sn-2 position of the glycerol backbone. PA is then transferred to the inner mitochondrial membrane to continue cardiolipin synthesis. Fourth, magnesium-dependent phosphatidate cytidylyltransferase catalyzes the conversion of PA into CDP-diacylglycerol. Fifth, CDP-diacylglycerol--glycerol-3-phosphate 3-phosphatidyltransferase synthesizes phosphatidylglycerophosphate (PGP). Sixth, phosphatidylglycerophosphatase and protein-tyrosine phosphatase dephosphorylates PGP to form phosphatidylglycerol (PG). Last, cardiolipin synthase catalyzes the synthesis of cardiolipin by transferring a phosphatidyl group from a second CDP-diacylglycerol to PG. It requires a divalent metal cation cofactor.

References:
PMID 15057822, PMID 22673903, PMID 15489334, PMID 15632090